# Pantothenate and CoA Biosynthesis (SMP0351979, PW357768)

Organism: Escherichia coli HS
Category: Metabolite Pathway / Metabolic
Propagated by homology from SMP0000848

## Description
The CoA biosynthesis requires compounds from two other pathways: aspartate metabolism and valine biosynthesis. It requires a Beta-Alanine and R-pantoate. The compound (R)-pantoate is generated in two reactions, as shown by the interaction of alpha-ketoisovaleric acid, 5,10 methylene-THF and water through a 3-methyl-2-oxobutanoate hydroxymethyltransferase resulting in a tetrahydrofolic acid and a 2-dehydropantoate. 2-dehydropantoate interacts with hydrogen through a NADPH driven acetohydroxy acid isomeroreductase resulting in the release of NADP and R-pantoate. On the other hand L-aspartic acid interacts with a hydrogen ion and gets decarboxylated through an Aspartate 1- decarboxylase resulting in a carbon dioxide and a Beta-alanine. Beta-alanine and R-pantoate interact with an ATP driven pantothenate synthetase resulting in pyrophosphate, AMP, hydrogen ion and pantothenic acid. Pantothenic acid is phosphorylated through a ATP-driven pantothenate kinase resulting in a ADP, a hydrogen ion and D-4'-Phosphopantothenate. The latter interacts with a CTP and a L-cysteine resulting in a fused 4'phosphopantothenoylcysteine decarboxylase and phosphopantothenoylcysteine synthetase resulting in a hydrogen ion, a pyrophosphate, a CMP and 4-phosphopantothenoylcysteine. The latter compound interacts with a hydrogen ion through a fused 4'-phosphopantothenoylcysteine decarboxylase and phosphopantothenoylcysteine synthetase resulting in the release of carbon dioxide and 4-phosphopantetheine. 4-phosphopantetheine reacts with ATP, hydrogen ion and an phosphopantetheine adenylyltransferase resulting in a release of pyrophosphate, and dephospho-CoA. Dephospho-CoA reacts with an ATP driven dephospho-CoA kinase resulting in a ADP , a hydrogen ion and a Coenzyme A. Dephospho-CoA also reacts with 2-(5''-triphosphoribosyl)-3'-dephosphocoenzyme-A synthase (citG) to form both adenine and 2'-(5-Triphosphoribosyl)-3'-dephospho-CoA. In this pathway, all enzymes are essential for the cell growth. Biosynthetic pathway for producing CoA is same for most organisms (with exception of differences in the functionality of involved enzymes). In plants, every step is catalyzed by monofunctional enzymes instead of biofunctional enzymes.

## References
PMID 8096212, PMID 8202364, PMID 9278503, PMID 16738553, PMID 10736170, PMID 3003115, PMID 1379743, PMID 8837478, PMID 1328157, PMID 1311303, PMID 3073109, PMID 7686882, PMID 17873050, PMID 2033061, PMID 8041620